Reactions with no subsystem in Lentilactobacillus parabuchneri (part 2 of 2)
Subsystem of Lactobacillus parabuchneri strain FAM23164 (Tjmoutinho/Lactobacillus), a genome-scale metabolic model of Lentilactobacillus parabuchneri. It holds 287 reactions and 216 genes.

144. UTP:D-fructose-6-phosphate 1-phosphotransferase (rxn00556_c), EC 2.7.1.11
   UTP + D-fructose-6-phosphate ⇌ UDP + H+ + D-fructose-1,6-bisphosphate  (cytosol)
   Genes: 152331_._30_._peg_._1631 or 152331_._30_._peg_._2036

145. ADP:D-fructose-6-phosphate 1-phosphotransferase (rxn04043_c), EC 2.7.1.146
   ADP + D-fructose-6-phosphate ⇌ AMP + 2 H+ + D-fructose-1,6-bisphosphate  (cytosol)
   Genes: 152331_._30_._peg_._204 or 152331_._30_._peg_._887 or 152331_._30_._peg_._893

146. CTP:D-fructose-6-phosphate 1-phosphotransferase (rxn00554_c), EC 2.7.1.11
   CTP + D-fructose-6-phosphate ⇌ H+ + CDP + D-fructose-1,6-bisphosphate  (cytosol)
   Genes: 152331_._30_._peg_._1631 or 152331_._30_._peg_._2036

147. D-glucose-6-phosphate aldose-ketose-isomerase (rxn00558_c), EC 5.3.1.9
   D-glucose-6-phosphate ⇌ D-fructose-6-phosphate  (cytosol)
   Genes: 152331_._30_._peg_._1114

148. Maltodextrin glucosidase (maltoheptaose) (rxn08936_c)
   H2O + Maltoheptaose ⇌ D-Glucose + Maltohexaose  (cytosol)
   Genes: 152331_._30_._peg_._1546

149. beta-glucosidase (methyl-alpha-D-glucoside) (rxn09978_c), EC 3.2.1.21
   H2O + alpha-Methyl-D-glucoside ⇌ D-Glucose + Methanol  (cytosol)
   Genes: 152331_._30_._peg_._1016

150. beta-glucosidase (rxn09979_c), EC 3.2.1.21
   H2O + beta-Methylglucoside ⇌ D-Glucose + Methanol  (cytosol)
   Genes: 152331_._30_._peg_._1016

151. Gal-beta1->3GalNAc-beta1->4Gal-beta1->4Glc-beta1->1'Cer galactohydrolase (rxn03462_c), EC 3.2.1.23
   H2O + GA1 ⇌ Galactose + GA2  (cytosol)
   Genes: 152331_._30_._peg_._1564

152. rxn06752 (rxn06752_c), EC 3.2.1.18
   H2O + GM2 ⇌ Neu5Ac + GA2  (cytosol)
   Genes: 152331_._30_._peg_._1016

153. rxn06394 (rxn06394_c), EC 3.2.1.18
   Neu5Ac + LacCer ⇌ H2O + GM3  (cytosol)
   Genes: 152331_._30_._peg_._1016

154. rxn03467 (rxn03467_c), EC 3.2.1.18
   H2O + GT1b ⇌ Neu5Ac + GD1b  (cytosol)
   Genes: 152331_._30_._peg_._1016

155. rxn06760 (rxn06760_c), EC 3.2.1.18
   Neu5Ac + GM1 ⇌ H2O + GD1a  (cytosol)
   Genes: 152331_._30_._peg_._1016

156. rxn03185 (rxn03185_c), EC 2.4.99.8
   CMP-N-acetylneuraminate + GD1a ⇌ CMP + H+ + GT1b  (cytosol)
   Genes: 152331_._30_._peg_._2322

157. rxn06759 (rxn06759_c), EC 2.4.99.8
   CMP-N-acetylneuraminate + GM1 ⇌ CMP + H+ + GD1b  (cytosol)
   Genes: 152331_._30_._peg_._2322

158. ATP:nucleoside-phosphate phosphotransferase (rxn05814_c), EC 2.7.4.4
   ATP + Nucleoside phosphate ⇌ ADP + NDP  (cytosol)
   Genes: 152331_._30_._peg_._2327

159. diacylglycerol kinase (n-C14:1) (rxn08296_c), EC 2.7.1.107
   ATP + 1,2-Diacyl-sn-glycerol ditetradec-7-enoyl ⇌ ADP + 1,2-ditetradec-7-enoyl-sn-glycerol 3-phosphate  (cytosol)
   Genes: 152331_._30_._peg_._2450

160. CDP-diacylglycerol synthetase (n-C14:1) (rxn08308_c), EC 2.7.7.41
   CTP + 1,2-ditetradec-7-enoyl-sn-glycerol 3-phosphate ⇌ PPi + H+ + CDP-1,2-ditetradec-7-enoylglycerol  (cytosol)
   Genes: 152331_._30_._peg_._2490

161. rxn02687 (rxn02687_c), EC 1.1.1.379, 1.2.1.-
   NAD + (R)-Mandelate ⇌ NADH + H+ + Benzoylformate  (cytosol)
   Genes: 152331_._30_._peg_._1388

162. ATP:sedoheptulose 1-phosphotransferase (rxn02703_c), EC 2.7.1.3
   ATP + Volemulose ⇌ ADP + Sedoheptulose 1-phosphate  (cytosol)
   Genes: 152331_._30_._peg_._1561

163. reduced-riboflavin:NAD+ oxidoreductase (rxn08521_c), EC 1.5.1.30, 1.5.1.41
   NADH + 2 H+ + Riboflavin ⇌ NAD + Reduced riboflavin  (cytosol)
   Genes: 152331_._30_._peg_._2319

164. 2-Acetolactate carboxy-lyase (rxn02113_c), EC 4.1.1.5
   H+ + ALCTT → CO2 + ACTN  (cytosol)
   Genes: 152331_._30_._peg_._776 or 152331_._30_._peg_._934

165. NAD kinase (dTTP) (rxn10060_c), EC 2.7.1.23
   NAD + TTP ⇌ NADP + H+ + dTDP  (cytosol)
   Genes: 152331_._30_._peg_._251

166. methionyl aminopeptidase (rxn12638_c)
   H2O + gly-pro-L → Glycine + L-Proline  (cytosol)
   Genes: 152331_._30_._peg_._1345

167. lactate oxidation (rxn08792_c), EC 1.1.2.3
   L-Lactate + Ubiquinone-8 → Pyruvate + Ubiquinol-8  (cytosol)
   Genes: 152331_._30_._peg_._1796 or 152331_._30_._peg_._663 or 152331_._30_._peg_._666

168. 2-Acetolactate pyruvate-lyase (carboxylating) (rxn02185_c), EC 2.2.1.6
   TPP + ALCTT ⇌ Pyruvate + 2-Hydroxyethyl-ThPP  (cytosol)
   Genes: 152331_._30_._peg_._933

169. Citramalyl-CoA hydro-lyase (rxn01804_c), EC 4.2.1.56
   Citramalyl-CoA ⇌ H2O + Itaconyl-CoA  (cytosol)
   Genes: 152331_._30_._peg_._874

170. isopentadecanoyl-Diacylglycerol kinase (rxn10256_c), EC 2.7.1.107
   ATP + 1,2-Diisopentadecanoyl-sn-glycerol ⇌ ADP + 1,2-diisopentadecanoyl-sn-glycerol 3-phosphate  (cytosol)
   Genes: 152331_._30_._peg_._2450

171. isopentadecanoyl-phosphatidate cytidylyltransferase (rxn10223_c), EC 2.7.7.41
   CTP + 1,2-diisopentadecanoyl-sn-glycerol 3-phosphate ⇌ PPi + H+ + CDP-1,2-diisopentadecanoylglycerol  (cytosol)
   Genes: 152331_._30_._peg_._2490

172. Biuret amidohydrolase (rxn03848_c), EC 3.5.1.84
   H2O + H+ + Biuret ⇌ CO2 + NH3 + Urea  (cytosol)
   Genes: 152331_._30_._peg_._193

173. D-ribose aldose-ketose-isomerase (rxn00798_c), EC 5.3.1.20
   D-Ribose ⇌ D-Ribulose  (cytosol)
   Genes: 152331_._30_._peg_._1147

174. diacylglycerol kinase (n-C18:1) (rxn08300_c), EC 2.7.1.107
   ATP + 1,2-Diacyl-sn-glycerol dioctadec-11-enoyl ⇌ ADP + 1,2-dioctadec-11-enoyl-sn-glycerol 3-phosphate  (cytosol)
   Genes: 152331_._30_._peg_._2450

175. CDP-diacylglycerol synthetase (n-C18:1) (rxn08312_c), EC 2.7.7.41
   CTP + 1,2-dioctadec-11-enoyl-sn-glycerol 3-phosphate ⇌ PPi + H+ + CDP-1,2-dioctadec-11-enoylglycerol  (cytosol)
   Genes: 152331_._30_._peg_._2490

176. diacylglycerol kinase (n-C16:0) (rxn08297_c), EC 2.7.1.107
   ATP + 1,2-Diacyl-sn-glycerol dihexadecanoyl ⇌ ADP + 1,2-dihexadecanoyl-sn-glycerol 3-phosphate  (cytosol)
   Genes: 152331_._30_._peg_._2450

177. CDP-diacylglycerol synthetase (n-C16:0) (rxn08309_c), EC 2.7.7.41
   CTP + 1,2-dihexadecanoyl-sn-glycerol 3-phosphate ⇌ PPi + H+ + CDP-1,2-dihexadecanoylglycerol  (cytosol)
   Genes: 152331_._30_._peg_._2490

178. 14-methyl-trans-pentadec-2-enoyl-ACP:NAD+ oxidoreductase (A-specific) (rxn05450_c), EC 1.3.1.0
   NADH + H+ + 14-methyl-trans-pentadec-2-enoyl-ACP → NAD + 14-methyl-pentadecanoyl-ACP  (cytosol)
   Genes: 152331_._30_._peg_._1708

179. Undecaprenyl-diphospho-N-acetylmuramoyl-(N-acetylglucosamine)- (rxn03406_c), EC 6.3.1.2
   ATP + NH3 + Undecaprenyl-diphospho-N-acetylmuramoyl-(N-acetylglucosamine)-L-alanyl-D-glutamyl-L-lysyl-D-alanyl-D-alanine → ADP + Phosphate + H+ + Undecaprenyl-diphospho-N-acetylmuramoyl-(N-acetylglucosamine)-L-alanyl-D-glutaminyl-L-lysyl-D-alanyl-D-alanine  (cytosol)
   Genes: 152331_._30_._peg_._2267

180. 10-methyl-trans-undec-2-enoyl-ACP:NAD+ oxidoreductase (A-specific) (rxn05448_c), EC 1.3.1.0
   NADH + H+ + 10-methyl-trans-undec-2-enoyl-ACP → NAD + 10-methyl-undecanoyl-ACP  (cytosol)
   Genes: 152331_._30_._peg_._1708

181. 10-methyl-undecanoyl-ACP:malonyl-[acyl-carrier-protein] C-acyltransferase (decarboxylating) (rxn05425_c), EC 2.3.1.0
   Malonyl-acyl-carrierprotein- + 10-methyl-undecanoyl-ACP → CO2 + ACP + 12-methyl-3-oxo-tridecanoyl-ACP  (cytosol)
   Genes: 152331_._30_._peg_._1698 and 152331_._30_._peg_._1702

182. 6-methyl-trans-hept-2-enoyl-ACP:NAD+ oxidoreductase (A-specific) (rxn05446_c), EC 1.3.1.0
   NADH + H+ + 6-methyl-trans-hept-2-enoyl-ACP → NAD + 6-methyl-heptanoyl-ACP  (cytosol)
   Genes: 152331_._30_._peg_._1708

183. 6-methyl-heptanoyl-ACP:malonyl-[acyl-carrier-protein] C-acyltransferase (decarboxylating) (rxn05417_c), EC 2.3.1.0
   Malonyl-acyl-carrierprotein- + 6-methyl-heptanoyl-ACP → CO2 + ACP + 8-methyl-3-oxo-nonanoyl-ACP  (cytosol)
   Genes: 152331_._30_._peg_._1698 and 152331_._30_._peg_._1702

184. guanylate kinase (GMP:dATP) (rxn09562_c)
   H+ + dATP + GMP ⇌ GDP + dADP  (cytosol)
   Genes: 152331_._30_._peg_._2327

185. rxn03282 (rxn03282_c), EC 1.1.1.1
   NAD + 5beta-Cholestane-3alpha,7alpha,26-triol ⇌ NADH + H+ + 3alpha,7alpha-Dihydroxy-5beta-cholestan-26-al  (cytosol)
   Genes: 152331_._30_._peg_._119 or 152331_._30_._peg_._1213 or 152331_._30_._peg_._1585 or 152331_._30_._peg_._1973 or 152331_._30_._peg_._2240

186. Isomaltose 6-alpha-D-glucanohydrolase (rxn01259_c), EC 3.2.1.10
   H2O + Brachiose → 2 D-Glucose  (cytosol)
   Genes: 152331_._30_._peg_._1546

187. RNA transcription (rxn13784_c)
   → RNA transcription  (cytosol)
   Genes: 152331_._30_._peg_._1635 and 152331_._30_._peg_._1636 and 152331_._30_._peg_._1666 and 152331_._30_._peg_._2344 and 152331_._30_._peg_._2444 and 152331_._30_._peg_._2485 and 152331_._30_._peg_._959 and 152331_._30_._peg_._960 and 152331_._30_._peg_._983

188. N-Methylhexanamide amidohydrolase (rxn02584_c), EC 3.5.1.39
   H2O + N-Methylhexanamide ⇌ Methanamine + Hexanoate  (cytosol)
   Genes: 152331_._30_._peg_._2554

189. alpha-D-Hexose 1-phosphate 1,6-phosphomutase (rxn02379_c), EC 5.4.2.2
   alpha-D-Hexose 1-phosphate ⇌ alpha-D-Hexose 6-phosphate  (cytosol)
   Genes: 152331_._30_._peg_._2038

190. Acetyl-CoA:maltose O-acetyltransferase (rxn01133_c), EC 2.3.1.79
   Acetyl-CoA + Maltose → CoA + Acetyl-maltose  (cytosol)
   Genes: 152331_._30_._peg_._1269 or 152331_._30_._peg_._141

191. aminopeptidase (rxn12643_c), EC 3.4.13.18
   H2O + Ala-Leu → L-Alanine + L-Leucine  (cytosol)
   Genes: 152331_._30_._peg_._1345

192. isotetradecanoyl-lipoteichoic acid synthesis (n=24), linked, unsubstituted (rxn10294_c), EC 2.7.8.12
   24 CDPglycerol + Diglucosyl-1,2 diisotetradecanoylglycerol ⇌ 24 CMP + 24 H+ + Isotetradecanoyllipoteichoic acid (n=24), linked, unsubstituted  (cytosol)
   Genes: 152331_._30_._peg_._2457

193. isotetradecanoyl-lipoteichoic acid synthesis (n=24), unlinked, D-alanine substituted (rxn10321_c)
   24 ATP + 24 D-Alanine + Isotetradecanoyllipoteichoic acid (n=24), linked, unsubstituted → 24 PPi + 24 AMP + 48 H+ + Isotetradecanoyllipoteichoic acid (n=24), linked, D-alanine substituted  (cytosol)
   Genes: 152331_._30_._peg_._842

194. Secondary_alcohol:NAD+ oxidoreductase (rxn05872_c), EC 1.1.1.1
   NAD + Secondary alcohol ⇌ NADH + H+ + Ketone  (cytosol)
   Genes: 152331_._30_._peg_._119 or 152331_._30_._peg_._1213 or 152331_._30_._peg_._1585 or 152331_._30_._peg_._1973 or 152331_._30_._peg_._2240

195. Protein biosynthesis (rxn13782_c)
   → Protein biosynthesis  (cytosol)
   Genes: (152331_._30_._peg_._1904 or 152331_._30_._peg_._2257 or 152331_._30_._peg_._617) and (152331_._30_._peg_._2462 or 152331_._30_._peg_._856) and 152331_._30_._peg_._1 and 152331_._30_._peg_._1069 and 152331_._30_._peg_._1632 and 152331_._30_._peg_._1638 and 152331_._30_._peg_._1639 and 152331_._30_._peg_._1641 and 152331_._30_._peg_._1642 and 152331_._30_._peg_._1643 and 152331_._30_._peg_._1644 and 152331_._30_._peg_._1645 and 152331_._30_._peg_._1646 and 152331_._30_._peg_._1647 and 152331_._30_._peg_._1648 and 152331_._30_._peg_._1649 and 152331_._30_._peg_._1650 and 152331_._30_._peg_._1651 and 152331_._30_._peg_._1652 and 152331_._30_._peg_._1653 and 152331_._30_._peg_._1654 and 152331_._30_._peg_._1655 and 152331_._30_._peg_._1656 and 152331_._30_._peg_._1657 and 152331_._30_._peg_._1658 and 152331_._30_._peg_._1659 and 152331_._30_._peg_._1660 and 152331_._30_._peg_._1664 and 152331_._30_._peg_._1665 and 152331_._30_._peg_._1667 and 152331_._30_._peg_._1672 and 152331_._30_._peg_._1673 and 152331_._30_._peg_._1682 and 152331_._30_._peg_._1683 and 152331_._30_._peg_._1684 and 152331_._30_._peg_._175 and 152331_._30_._peg_._1759 and 152331_._30_._peg_._176 and 152331_._30_._peg_._1765 and 152331_._30_._peg_._1784 and 152331_._30_._peg_._1803 and 152331_._30_._peg_._1808 and 152331_._30_._peg_._1897 and 152331_._30_._peg_._1898 and 152331_._30_._peg_._1909 and 152331_._30_._peg_._1910 and 152331_._30_._peg_._2026 and 152331_._30_._peg_._2201 and 152331_._30_._peg_._2226 and 152331_._30_._peg_._2228 and 152331_._30_._peg_._2229 and 152331_._30_._peg_._2249 and 152331_._30_._peg_._2250 and 152331_._30_._peg_._230 and 152331_._30_._peg_._2313 and 152331_._30_._peg_._2315 and 152331_._30_._peg_._2331 and 152331_._30_._peg_._2338 and 152331_._30_._peg_._2349 and 152331_._30_._peg_._2353 and 152331_._30_._peg_._2394 and 152331_._30_._peg_._2446 and 152331_._30_._peg_._2447 and 152331_._30_._peg_._2454 and 152331_._30_._peg_._2461 and 152331_._30_._peg_._2496 and 152331_._30_._peg_._2540 and 152331_._30_._peg_._267 and 152331_._30_._peg_._7 and 152331_._30_._peg_._965 and 152331_._30_._peg_._970 and 152331_._30_._peg_._972 and 152331_._30_._peg_._982

196. isohexadecanoyl-Diacylglycerol kinase (rxn10258_c), EC 2.7.1.107
   ATP + 1,2-Diisohexadecanoyl-sn-glycerol ⇌ ADP + 1,2-diisohexadecanoyl-sn-glycerol 3-phosphate  (cytosol)
   Genes: 152331_._30_._peg_._2450

197. isohexadecanoyl-phosphatidate cytidylyltransferase (rxn10225_c), EC 2.7.7.41
   CTP + 1,2-diisohexadecanoyl-sn-glycerol 3-phosphate ⇌ PPi + H+ + CDP-1,2-diisohexadecanoylglycerol  (cytosol)
   Genes: 152331_._30_._peg_._2490

198. Maltodextrin glucosidase (dextrin) (rxn09989_c)
   5 H2O + Dextrin → 6 D-Glucose  (cytosol)
   Genes: 152331_._30_._peg_._1546

199. UDPglucosamine 4-epimerase (rxn02737_c), EC 5.1.3.16
   UDP-glucosamine ⇌ UDP-galactosamine  (cytosol)
   Genes: 152331_._30_._peg_._1914

200. ATP:erythritol 4-phosphotransferase (rxn01754_c), EC 2.7.1.27
   ATP + Phycite ⇌ ADP + D-Erythritol 4-phosphate  (cytosol)
   Genes: 152331_._30_._peg_._2404 or 152331_._30_._peg_._398

201. 3-Oxooctodecanoyl-ACP:malonyl-[acyl-carrier-protein] C-acyltransferase (decarboxylating) (rxn05460_c), EC 2.3.1.0
   hexadecanoyl-acp + Malonyl-acyl-carrierprotein- → CO2 + ACP + 3-Oxooctodecanoyl-ACP  (cytosol)
   Genes: 152331_._30_._peg_._1698 and 152331_._30_._peg_._1702

202. rxn04132 (rxn04132_c)
   H2O + 5-Hydroxyisourate → CO2 + H+ + (R)-Allantoin  (cytosol)

203. L-Lactate dehydrogenase (menaquinone) (rxn08793_c), EC 1.1.2.3
   L-Lactate + Menaquinone 8 → Pyruvate + Menaquinol 8  (cytosol)
   Genes: 152331_._30_._peg_._1796 or 152331_._30_._peg_._663 or 152331_._30_._peg_._666

204. ATP:viomycin O-phosphotransferase (rxn02576_c), EC 2.7.1.103
   ATP + Viomycin ⇌ ADP + H+ + O-Phosphoviomycin  (cytosol)
   Genes: 152331_._30_._peg_._2450

205. anteisopentadecanoyl-Diacylglycerol kinase (rxn10257_c), EC 2.7.1.107
   ATP + 1,2-Dianteisopentadecanoyl-sn-glycerol ⇌ ADP + 1,2-dianteisopentadecanoyl-sn-glycerol 3-phosphate  (cytosol)
   Genes: 152331_._30_._peg_._2450

206. anteisopentadecanoyl-phosphatidate cytidylyltransferase (rxn10224_c), EC 2.7.7.41
   CTP + 1,2-dianteisopentadecanoyl-sn-glycerol 3-phosphate ⇌ PPi + H+ + CDP-1,2-dianteisopentadecanoylglycerol  (cytosol)
   Genes: 152331_._30_._peg_._2490

207. trehalose 6-phosphate:phosphate b-D-glucosyltransferase (rxn04020_c), EC 2.4.1.216
   Phosphate + Trehalose 6-phosphate ⇌ D-glucose-6-phosphate + beta-D-Glucose 1-phosphate  (cytosol)
   Genes: 152331_._30_._peg_._2039

208. anteisopentadecanoyl-lipoteichoic acid synthesis (n=24), linked, unsubstituted (rxn10296_c), EC 2.7.8.12
   24 CDPglycerol + Diglucosyl-1,2 dianteisopentadecanoylglycerol ⇌ 24 CMP + 24 H+ + Anteisopentadecanoyllipoteichoic acid (n=24), linked, unsubstituted  (cytosol)
   Genes: 152331_._30_._peg_._2457

209. anteisopentadecanoyl-lipoteichoic acid synthesis (n=24), unlinked, D-alanine substituted (rxn10323_c)
   24 ATP + 24 D-Alanine + Anteisopentadecanoyllipoteichoic acid (n=24), linked, unsubstituted → 24 PPi + 24 AMP + 47 H+ + Anteisopentadecanoyllipoteichoic acid (n=24), linked, D-alanine substituted  (cytosol)
   Genes: 152331_._30_._peg_._842

210. ATP:protein-L-histidine N(pi)-phosphotransferase (rxn06197_c), EC 2.7.13.1
   ATP + Protein histidine ⇌ ADP + H+ + Protein N-pros-phosphohistidine  (cytosol)
   Genes: 152331_._30_._peg_._1263 or 152331_._30_._peg_._2514

211. rxn06750 (rxn06750_c), EC 2.4.99.8
   CMP-N-acetylneuraminate + GM2 ⇌ CMP + H+ + GD2  (cytosol)
   Genes: 152331_._30_._peg_._2322

212. Nitrous-oxide:(acceptor) oxidoreductase (NO-forming) (rxn11932_c), EC 1.7.99.7
   Quinol + 2 NO ⇌ H2O + Chinone + Nitrous oxide  (cytosol)
   Genes: 152331_._30_._peg_._151

213. 4-methyl-trans-pent-2-enoyl-ACP:NAD+ oxidoreductase (A-specific) (rxn05445_c), EC 1.3.1.0
   NADH + H+ + 4-methyl-trans-pent-2-enoyl-ACP → NAD + 4-methyl-pentanoyl-ACP  (cytosol)
   Genes: 152331_._30_._peg_._1708

214. 4-methyl-pentanoyl-ACP:malonyl-[acyl-carrier-protein] C-acyltransferase (decarboxylating) (rxn05413_c), EC 2.3.1.0
   Malonyl-acyl-carrierprotein- + 4-methyl-pentanoyl-ACP → CO2 + ACP + 6-methyl-3-oxo-heptanoyl-ACP  (cytosol)
   Genes: 152331_._30_._peg_._1698 and 152331_._30_._peg_._1702

215. 12-methyl-trans-tridec-2-enoyl-ACP:NAD+ oxidoreductase (A-specific) (rxn05449_c), EC 1.3.1.0
   NADH + H+ + 12-methyl-trans-tridec-2-enoyl-ACP → NAD + 12-methyl-tridecanoyl-ACP  (cytosol)
   Genes: 152331_._30_._peg_._1708

216. 12-methyl-tridecanoyl-ACP:malonyl-[acyl-carrier-protein] C-acyltransferase (decarboxylating) (rxn05429_c), EC 2.3.1.0
   Malonyl-acyl-carrierprotein- + 12-methyl-tridecanoyl-ACP → CO2 + ACP + 14-methyl-3-oxo-pentadecanoyl-ACP  (cytosol)
   Genes: 152331_._30_._peg_._1698 and 152331_._30_._peg_._1702

217. [Protein]-L-serine epimerase (rxn06870_c), EC 5.1.1.16
   Protein serine ⇌ [Protein]-D-serine  (cytosol)
   Genes: 152331_._30_._peg_._2531

218. ADP:D-ribose-5-phosphate adenylyltransferase (rxn00773_c), EC 2.7.7.35
   ADP + ribose-5-phosphate ⇌ Phosphate + ADPribose  (cytosol)
   Genes: 152331_._30_._peg_._1730

219. isopentadecanoyl-lipoteichoic acid synthesis (n=24), linked, unsubstituted (rxn10295_c), EC 2.7.8.12
   24 CDPglycerol + Diglucosyl-1,2 diisopentadecanoylglycerol ⇌ 24 CMP + 24 H+ + Isopentadecanoyllipoteichoic acid (n=24), linked, unsubstituted  (cytosol)
   Genes: 152331_._30_._peg_._2457

220. isopentadecanoyl-lipoteichoic acid synthesis (n=24), unlinked, D-alanine substituted (rxn10322_c)
   24 ATP + 24 D-Alanine + Isopentadecanoyllipoteichoic acid (n=24), linked, unsubstituted → 24 PPi + 24 AMP + 48 H+ + Isopentadecanoyllipoteichoic acid (n=24), linked, D-alanine substituted  (cytosol)
   Genes: 152331_._30_._peg_._842

221. CMP-N-acetylneuraminate:alpha-N-acetylneuraminyl-2,3-beta-D-galactoside alpha-2,8-N-acetylneuraminyltransferase (rxn06728_c), EC 2.4.99.8
   CMP-N-acetylneuraminate + alpha-N-Acetylneuraminyl-2,3-beta-D-galactosyl-R ⇌ CMP + H+ + alpha-N-Acetylneuraminyl-2,8-alpha-N-acetylneuraminyl-2,3-beta-D- galactosyl-R  (cytosol)
   Genes: 152331_._30_._peg_._2322

222. Lysolecithin 2,3-acylmutase (rxn02391_c), EC 5.4.1.1
   3-Lysolecithin ⇌ 2-Lysolecithin  (cytosol)
   Genes: 152331_._30_._peg_._1999

223. CoA,glutathione:NADP+ oxidoreductase (disulfide-forming) (rxn03980_c), EC 1.8.1.10
   NADP + CoA + GSH ⇌ NADPH + CoA-glutathione  (cytosol)
   Genes: 152331_._30_._peg_._2672

224. 3-Hydroxy-2-methylpropanoate:NAD+ oxidoreductase (rxn01480_c), EC 1.1.1.31
   NAD + 3-Hydroxyisobutyrate ⇌ NADH + H+ + 3-Oxo-2-methylpropanoate  (cytosol)
   Genes: 152331_._30_._peg_._1059 or 152331_._30_._peg_._1866 or 152331_._30_._peg_._946

225. Dihydrolipoamide:NAD+ oxidoreductase (rxn01241_c), EC 1.8.1.4
   NAD + Dihydrolipoamide ⇌ NADH + H+ + Lipoamide  (cytosol)
   Genes: 152331_._30_._peg_._189

226. diacylglycerol kinase (n-C12:0) (rxn08294_c), EC 2.7.1.107
   ATP + 1,2-Diacyl-sn-glycerol didodecanoyl ⇌ ADP + 1,2-didodecanoyl-sn-glycerol 3-phosphate  (cytosol)
   Genes: 152331_._30_._peg_._2450

227. CDP-diacylglycerol synthetase (n-C12:0) (rxn08306_c), EC 2.7.7.41
   CTP + 1,2-didodecanoyl-sn-glycerol 3-phosphate ⇌ PPi + H+ + CDP-1,2-didodecanoylglycerol  (cytosol)
   Genes: 152331_._30_._peg_._2490

228. 8-methyl-trans-non-2-enoyl-ACP:NAD+ oxidoreductase (A-specific) (rxn05447_c), EC 1.3.1.0
   NADH + H+ + 8-methyl-trans-non-2-enoyl-ACP → NAD + 8-methyl-nonanoyl-ACP  (cytosol)
   Genes: 152331_._30_._peg_._1708

229. 8-methyl-nonanoyl-ACP:malonyl-[acyl-carrier-protein] C-acyltransferase (decarboxylating) (rxn05421_c), EC 2.3.1.0
   Malonyl-acyl-carrierprotein- + 8-methyl-nonanoyl-ACP → CO2 + ACP + 10-methyl-3-oxo-undecanoyl-ACP  (cytosol)
   Genes: 152331_._30_._peg_._1698 and 152331_._30_._peg_._1702

230. myristoyl-lipoteichoic acid synthesis (n=24), linked, unsubstituted (rxn10290_c), EC 2.7.8.12
   24 CDPglycerol + Diglucosyl-1,2 dimyristoylglycerol ⇌ 24 CMP + 24 H+ + Myristoyllipoteichoic acid (n=24), linked, unsubstituted  (cytosol)
   Genes: 152331_._30_._peg_._2457

231. myristoyl-lipoteichoic acid synthesis (n=24), unlinked, D-alanine substituted (rxn10317_c)
   24 ATP + 24 D-Alanine + Myristoyllipoteichoic acid (n=24), linked, unsubstituted → 24 PPi + 24 AMP + 50 H+ + Myristoyllipoteichoic acid (n=24), linked, D-alanine substituted  (cytosol)
   Genes: 152331_._30_._peg_._842

232. Undecaprenyl-diphospho-N-acetylmuramoyl-(N-acetylglucosamine)- (rxn03409_c), EC 6.3.1.2
   ATP + NH3 + Undecaprenyl-diphospho-N-acetylmuramoyl--N-acetylglucosamine-L-ala-D-glu-meso-2-6-diaminopimeloyl-D-ala-D-ala → ADP + Phosphate + H+ + Undecaprenyl-diphospho-N-acetylmuramoyl-(N-acetylglucosamine)-L-alanyl-D-glutaminyl-meso-2,6-diaminopimeloyl-D-alanyl-D-alanine  (cytosol)
   Genes: 152331_._30_._peg_._2267

233. CDP-glycerol:poly(glycerophosphate) glycerophosphotransferase (rxn10192_c), EC 2.7.8.12
   45 CDPglycerol + N-Acetyl-beta-D-mannosaminyl-1,4-N-acetyl-D- glucosaminyldiphosphoundecaprenol ⇌ 45 CMP + 45 H+ + Prenol-45n teichoic acid  (cytosol)
   Genes: 152331_._30_._peg_._2457 and 152331_._30_._peg_._2459

234. D-alanine-poly(phosphoribitol) ligase (rxn10191_c), EC 6.1.1.13
   45 ATP + 45 D-Alanine + Prenol-45n teichoic acid → 45 PPi + 45 AMP + 90 H+ + Prenol-45n teichoic acid-alanine substituted  (cytosol)
   Genes: 152331_._30_._peg_._842 and 152331_._30_._peg_._844 and 152331_._30_._peg_._845

235. Poly(glycerol-phosphate) alpha-glucosyltransferase (rxn10193_c), EC 2.4.1.52
   45 UDP-glucose + Prenol-45n teichoic acid → 45 UDP + Prenol-45n teichoic acid-glucose substituted  (cytosol)

236. adenylate kinase (Inorganic triphosphate) (rxn10052_c)
   AMP + Triphosphate ⇌ ADP + PPi  (cytosol)
   Genes: 152331_._30_._peg_._1662

237. rxn04133 (rxn04133_c)
   H2O + 5-Hydroxyisourate → CO2 + H+ + Allantoin  (cytosol)

238. Allantoin amidohydrolase (rxn01748_c), EC 3.5.2.5
   H2O + Allantoin ⇌ Allantoate  (cytosol)
   Genes: 152331_._30_._peg_._1294

239. palmitoyl-lipoteichoic acid synthesis (n=24), linked, unsubstituted (rxn10289_c), EC 2.7.8.12
   24 CDPglycerol + Diglucosyl-1,2 dipalmitoylglycerol ⇌ 24 CMP + 24 H+ + Palmitoyllipoteichoic acid (n=24), linked, unsubstituted  (cytosol)
   Genes: 152331_._30_._peg_._2457

240. palmitoyl-lipoteichoic acid synthesis (n=24), unlinked, D-alanine substituted (rxn10316_c)
   24 ATP + 24 D-Alanine + Palmitoyllipoteichoic acid (n=24), linked, unsubstituted → 24 PPi + 24 AMP + 48 H+ + Palmitoyllipoteichoic acid (n=24), linked, D-alanine substituted  (cytosol)
   Genes: 152331_._30_._peg_._842

241. Acetamide amidohydrolase (rxn00231_c), EC 3.5.1.4
   H2O + Acetamide → NH3 + Acetate  (cytosol)
   Genes: 152331_._30_._peg_._1152

242. hydrogen peroxide reductase (thioredoxin) (rxn09296_c), EC 1.11.1.-
   H2O2 + trdrd → 2 H2O + trdox  (cytosol)
   Genes: Thioredoxin or Thioredoxin

243. ATP:D-arabinose 5-phosphotransferase (rxn01148_c), EC 2.7.1.54
   ATP + D-Arabinose ⇌ ADP + H+ + D-Arabinose5-phosphate  (cytosol)
   Genes: 152331_._30_._peg_._873

244. trans-Octodec-2-enoyl-ACP:NAD+ oxidoreductase (A-specific) (rxn05464_c), EC 1.3.1.0
   NADH + H+ + trans-Octodec-2-enoyl-ACP → NAD + Octodecanoyl-ACP  (cytosol)
   Genes: 152331_._30_._peg_._1708

245. isotetradecanoyl-Diacylglycerol kinase (rxn10255_c), EC 2.7.1.107
   ATP + 1,2-Diisotetradecanoyl-sn-glycerol ⇌ ADP + 1,2-diisotetradecanoyl-sn-glycerol 3-phosphate  (cytosol)
   Genes: 152331_._30_._peg_._2450

246. isotetradecanoyl-phosphatidate cytidylyltransferase (rxn10222_c), EC 2.7.7.41
   CTP + 1,2-diisotetradecanoyl-sn-glycerol 3-phosphate ⇌ PPi + H+ + CDP-1,2-diisotetradecanoylglycerol  (cytosol)
   Genes: 152331_._30_._peg_._2490

247. diacylglycerol kinase (n-C14:0) (rxn08295_c), EC 2.7.1.107
   ATP + 1,2-Diacyl-sn-glycerol ditetradecanoyl ⇌ ADP + 1,2-ditetradecanoyl-sn-glycerol 3-phosphate  (cytosol)
   Genes: 152331_._30_._peg_._2450

248. CDP-diacylglycerol synthetase (n-C14:0) (rxn08307_c), EC 2.7.7.41
   CTP + 1,2-ditetradecanoyl-sn-glycerol 3-phosphate ⇌ PPi + H+ + CDP-1,2-ditetradecanoylglycerol  (cytosol)
   Genes: 152331_._30_._peg_._2490

249. 2-dehydropantoate formaldehyde-lyase (3-methyl-2-oxobutanoate-forming) (rxn00905_c), EC 2.1.2.11, 4.1.2.12
   2-Dehydropantoate ⇌ Formaldehyde + 3-Methyl-2-oxobutanoate  (cytosol)
   Genes: 152331_._30_._peg_._554

250. formaldehyde:NAD+ oxidoreductase (mycothiol-formylating) (rxn03618_c), EC 1.2.1.-, 1.2.1.66
   NAD + Formaldehyde + Mycothiol ⇌ NADH + H+ + S-Formylmycothiol  (cytosol)
   Genes: 152331_._30_._peg_._1388

251. diacylglycerol kinase (n-C16:1) (rxn08298_c), EC 2.7.1.107
   ATP + 1,2-Diacyl-sn-glycerol dihexadec-9-enoyl ⇌ ADP + 1,2-dihexadec-9-enoyl-sn-glycerol 3-phosphate  (cytosol)
   Genes: 152331_._30_._peg_._2450

252. CDP-diacylglycerol synthetase (n-C16:1) (rxn08310_c), EC 2.7.7.41
   CTP + 1,2-dihexadec-9-enoyl-sn-glycerol 3-phosphate ⇌ PPi + H+ + CDP-1,2-dihexadec-9-enoylglycerol  (cytosol)
   Genes: 152331_._30_._peg_._2490

253. trans-hexaprenyltranstransferase (rxn03891_c), EC 2.5.1.-, 2.5.1.30
   Isopentenyldiphosphate + all-trans-Hexaprenyl diphosphate → PPi + H+ + all-trans-Heptaprenyl diphosphate  (cytosol)

254. rxn12008 (rxn12008_c), EC 2.5.1.-
   Isopentenyldiphosphate + all-trans-Heptaprenyl diphosphate → PPi + H+ + Farnesylfarnesylgeraniol  (cytosol)

255. TECA4S (rxn10197_c)
   H2O + 30 UDP-glucose + 30 UDP-N-acetyl-D-galactosamine → 30 UDP + 30 H+ + 30 UMP + tcam  (cytosol)

256. 2-octaprenylphenol hydroxylase (rxn12225_c)
   O2 + 2 2-Octaprenylphenol → 2 2-Octaprenyl-6-hydroxyphenol  (cytosol)

257. Lysophospholipase L2 (2-acylglycerophosphoethanolamine, n-C18:0) (rxn08843_c), EC 3.1.1.5
   H+ + Glycerophosphoethanolamine + ocdca → H2O + 2-Acyl-sn-glycero-3-phosphoethanolamine (n-C18:0)  (cytosol)

258. Phospholipase A1 (phosphatidylethanolamine, n-C18:0) (periplasm) (rxn09135_c), EC 3.1.1.32
   H+ + ocdca + 2-Acyl-sn-glycero-3-phosphoethanolamine (n-C18:0) → H2O + phosphatidylethanolamine dioctadecanoyl  (cytosol)

259. stearoyl-UDP-glucosyltransferase (monoglucosyl) (rxn10282_c)
   UDP-glucose + 1,2-Diacyl-sn-glycerol dioctadecanoyl → UDP + Monoglucosyl-1,2 distearoylglycerol  (cytosol)

260. stearoyl-UDP-glucosyltransferase (diglucosyl) (rxn10273_c)
   UDP-glucose + Monoglucosyl-1,2 distearoylglycerol → UDP + Diglucosyl-1,2 distearoylglycerol  (cytosol)

261. stearoyl-lipoteichoic acid synthesis (n=24), linked, unsubstituted (rxn10291_c), EC 2.7.8.12
   24 CDPglycerol + Diglucosyl-1,2 distearoylglycerol ⇌ 24 CMP + 24 H+ + Stearoyllipoteichoic acid (n=24), linked, unsubstituted  (cytosol)
   Genes: 152331_._30_._peg_._2457

262. stearoyl-lipoteichoic acid synthesis (n=24), unlinked, D-alanine substituted (rxn10318_c)
   24 ATP + 24 D-Alanine + Stearoyllipoteichoic acid (n=24), linked, unsubstituted → 24 PPi + 24 AMP + 48 H+ + Stearoyllipoteichoic acid (n=24), linked, D-alanine substituted  (cytosol)
   Genes: 152331_._30_._peg_._842

263. stearoyl-lipoteichoic acid synthesis (n=24), linked, N-acetylglucosamine substituted (rxn10309_c), EC 2.7.8.-
   24 UDP-N-acetylglucosamine + Stearoyllipoteichoic acid (n=24), linked, unsubstituted → 24 UDP + Stearoyllipoteichoic acid (n=24), linked, N-acetyl-D-glucosamine  (cytosol)

264. stearoyl-lipoteichoic acid synthesis (n=24), linked, glucose substituted (rxn10300_c), EC 2.4.1.52
   24 UDP-glucose + Stearoyllipoteichoic acid (n=24), linked, unsubstituted → 24 UDP + Stearoyllipoteichoic acid (n=24), linked, glucose substituted  (cytosol)

265. Adenosine 3',5'-bisphosphate 3'-phosphohydrolase (rxn00137_c), EC 3.1.3.7
   H2O + Adenosine 3-5-bisphosphate → Phosphate + AMP  (cytosol)

266. anteisoheptadecanoyl-UDP-glucosyltransferase (monoglucosyl) (rxn10284_c)
   UDP-glucose + 1,2-Dianteisoheptadecanoyl-sn-glycerol → UDP + Monoglucosyl-1,2 dianteisoheptadecanoylglycerol  (cytosol)

267. anteisoheptadecanoyl-UDP-glucosyltransferase (diglucosyl) (rxn10275_c)
   UDP-glucose + Monoglucosyl-1,2 dianteisoheptadecanoylglycerol → UDP + Diglucosyl-1,2 dianteisoheptadecanoylglycerol  (cytosol)

268. anteisoheptadecanoyl-lipoteichoic acid synthesis (n=24), linked, unsubstituted (rxn10293_c), EC 2.7.8.12
   24 CDPglycerol + Diglucosyl-1,2 dianteisoheptadecanoylglycerol ⇌ 24 CMP + 24 H+ + Anteisoheptadecanoyllipoteichoic acid (n=24), linked, unsubstituted  (cytosol)
   Genes: 152331_._30_._peg_._2457

269. anteisoheptadecanoyl-lipoteichoic acid synthesis (n=24), unlinked, D-alanine substituted (rxn10320_c)
   24 ATP + 24 D-Alanine + Anteisoheptadecanoyllipoteichoic acid (n=24), linked, unsubstituted → 24 PPi + 24 AMP + 48 H+ + Anteisoheptadecanoyllipoteichoic acid (n=24), linked, D-alanine substituted  (cytosol)
   Genes: 152331_._30_._peg_._842

270. anteisoheptadecanoyl-lipoteichoic acid synthesis (n=24), linked, glucose substituted (rxn10302_c), EC 2.4.1.52
   24 UDP-glucose + Anteisoheptadecanoyllipoteichoic acid (n=24), linked, unsubstituted → 24 UDP + Anteisoheptadecanoyllipoteichoic acid (n=24), linked, glucose substituted  (cytosol)

271. anteisoheptadecanoyl-lipoteichoic acid synthesis (n=24), linked, N-acetylglucosamine substituted (rxn10311_c), EC 2.7.8.-
   24 UDP-N-acetylglucosamine + Anteisoheptadecanoyllipoteichoic acid (n=24), linked, unsubstituted → 24 UDP + Anteisoheptadecanoyllipoteichoic acid (n=24), linked, N-acetyl-D-glucosamine  (cytosol)

272. isoheptadecanoyl-UDP-glucosyltransferase (monoglucosyl) (rxn10283_c)
   UDP-glucose + 1,2-Diisoheptadecanoyl-sn-glycerol → UDP + Monoglucosyl-1,2 diisoheptadecanoylglycerol  (cytosol)

273. isoheptadecanoyl-UDP-glucosyltransferase (diglucosyl) (rxn10274_c)
   UDP-glucose + Monoglucosyl-1,2 diisoheptadecanoylglycerol → UDP + Diglucosyl-1,2 diisoheptadecanoylglycerol  (cytosol)

274. isoheptadecanoyl-lipoteichoic acid synthesis (n=24), linked, unsubstituted (rxn10292_c), EC 2.7.8.12
   24 CDPglycerol + Diglucosyl-1,2 diisoheptadecanoylglycerol ⇌ 24 CMP + 24 H+ + Isoheptadecanoyllipoteichoic acid (n=24), linked, unsubstituted  (cytosol)
   Genes: 152331_._30_._peg_._2457

275. isoheptadecanoyl-lipoteichoic acid synthesis (n=24), unlinked, D-alanine substituted (rxn10319_c)
   24 ATP + 24 D-Alanine + Isoheptadecanoyllipoteichoic acid (n=24), linked, unsubstituted → 24 PPi + 24 AMP + 48 H+ + Isoheptadecanoyllipoteichoic acid (n=24), linked, D-alanine substituted  (cytosol)
   Genes: 152331_._30_._peg_._842

276. isoheptadecanoyl-lipoteichoic acid synthesis (n=24), linked, N-acetylglucosamine substituted (rxn10310_c), EC 2.7.8.-
   24 UDP-N-acetylglucosamine + Isoheptadecanoyllipoteichoic acid (n=24), linked, unsubstituted → 24 UDP + Isoheptadecanoyllipoteichoic acid (n=24), linked, N-acetyl-D-glucosamine  (cytosol)

277. isoheptadecanoyl-lipoteichoic acid synthesis (n=24), linked, glucose substituted (rxn10301_c), EC 2.4.1.52
   24 UDP-glucose + Isoheptadecanoyllipoteichoic acid (n=24), linked, unsubstituted → 24 UDP + Isoheptadecanoyllipoteichoic acid (n=24), linked, glucose substituted  (cytosol)

278. 2-octaprenyl-6-methoxyphenol hydroxylase (rxn12224_c)
   O2 + 2-Octaprenyl-6-methoxyphenol → H2O + 2-Octaprenyl-6-methoxy-1,4-benzoquinone  (cytosol)

279. Lysophospholipase L1 (2-acylglycerophosphoglycerol, n-C18:0) (periplasm) (rxn08815_c), EC 3.1.1.5
   H+ + ocdca + Glycerophosphoglycerol → H2O + 1-Acyl-sn-glycero-3-phosphoglycerol octadecanoyl  (cytosol)

280. Phospholipase A2 (phosphatidylglycerol, n-C18:0) (periplasm) (rxn09163_c), EC 3.1.1.4
   H+ + ocdca + 1-Acyl-sn-glycero-3-phosphoglycerol octadecanoyl → H2O + Phosphatidylglycerol dioctadecanoyl  (cytosol)

281. stearoyl-cardiolipin synthase (rxn10336_c)
   2 Phosphatidylglycerol dioctadecanoyl → Glycerol + Stearoylcardiolipin (B. subtilis)  (cytosol)

282. Methyltransferase (rxn11944_c), EC 2.1.1.-
   S-Adenosyl-L-methionine + Tetrahydropteroyltri-L-glutamate → S-Adenosyl-homocysteine + H+ + 5-Methyltetrahydropteroyltri-L-glutamate  (cytosol)
   Genes: 152331_._30_._peg_._602

283. S-Adenosyl-L-methionine:unsaturated-phospholipid methyltransferase (methenylating) (rxn06372_c), EC 2.1.1.16
   S-Adenosyl-L-methionine + Phospholipid olefinic fatty acid ⇌ S-Adenosyl-homocysteine + H+ + Phospholipid methylene fatty acid  (cytosol)
   Genes: 152331_._30_._peg_._660

284. S-adenosylmethione:2-demthylmenaquinone methyltransferase (menaquinone 7) (rxn13661_c)
   S-Adenosyl-homocysteine + H+ + Menaquinone 7 → S-Adenosyl-L-methionine + 2dmmq7  (cytosol)

285. 1,4-dihydroxy-2-naphthoate octaprenyltransferase (rxn05267_c)
   NADH + CO2 + PPi + H+ + 2dmmq7 → NAD + 1-4-Dihydroxy-2-naphthoate + all-trans-Heptaprenyl diphosphate  (cytosol)

286. biotin-carboxyl-carrier-protein:carbon-dioxide ligase (ADP-forming) (rxn06672_c), EC 6.3.4.14
   ATP + H2CO3 + Holo-[carboxylase] ⇌ ADP + Phosphate + H+ + Carboxybiotin-carboxyl-carrier protein  (cytosol)
   Genes: 152331_._30_._peg_._1703 and 152331_._30_._peg_._1705 and 152331_._30_._peg_._1709

287. Acetyl-CoA:carbon-dioxide ligase (ADP-forming) (rxn06673_c), EC 6.4.1.2
   Acetyl-CoA + Carboxybiotin-carboxyl-carrier protein → Malonyl-CoA + Holo-[carboxylase]  (cytosol)
   Genes: 152331_._30_._peg_._1706 and 152331_._30_._peg_._1707